# Cardiolipin Biosynthesis CL(i-12:0/14:0/i-18:0/i-24:0) (SMP0310362)

Organism: Mus musculus
Category: Metabolite Pathway / Metabolic

## Reactions among these elements
1. Dihydroxyacetone phosphate + NADH => Glycerol 3-phosphate + NAD; catalyst: Glycerol-3-phosphate dehydrogenase [NAD(+)], cytoplasmic (Gpd1)
2. Isododecanoyl-CoA + Glycerol 3-phosphate => Coenzyme A + LysoPA(i-12:0/0:0); catalyst: Glycerol-3-phosphate acyltransferase

## Proteins
Glycerol-3-phosphate dehydrogenase [NAD(+)], cytoplasmic (Gpd1, P13707); Glycerol-3-phosphate dehydrogenase [NAD(+)], cytoplasmic (Gpd1, Q5DTS5); 1-Acyl-sn-glycerol-3-phosphate acyltransferase epsilon (Agpat5, Q9D1E8); 1-acyl-sn-glycerol-3-phosphate acyltransferase epsilon (Agpat5, Q8CGN6); Phosphatidate cytidylyltransferase 2 (Cds2, Q99L43); Phosphatidate cytidylyltransferase 2 (Cds2, Q6NSU1); CDP-diacylglycerol--glycerol-3-phosphate 3-phosphatidyltransferase, mitochondrial (Pgs1, Q8BHF7); CDP-diacylglycerol--glycerol-3-phosphate 3-phosphatidyltransferase, mitochondrial (Pgs1, Q8R4R7); Phosphatidylglycerophosphatase and protein-tyrosine phosphatase 1 (Ptpmt1, Q66GT5); Phosphatidylglycerophosphatase and protein-tyrosine phosphatase 1 (Ptpmt1, Q9D622); Glycerol-3-phosphate acyltransferase; Cardiolipin synthase

## Genes in the diagram
Gpam, Crls1

## Metabolites
CDP-DG(i-18:0/i-24:0); Coenzyme A; Cytidine monophosphate; Cytidine triphosphate; Dihydroxyacetone phosphate; Glycerol 3-phosphate; Hydrogen Ion; Isododecanoyl-CoA; LysoPA(i-12:0/0:0); NAD; NADH; PG(16:0/16:0); Phosphate; Pyrophosphate; Tetradecanoyl-CoA ; Water

## Summary
Cardiolipin (CL) is an important component of the inner mitochondrial membrane where it constitutes about 20% of the total lipid composition. It is essential for the optimal function of numerous enzymes that are involved in mitochondrial energy metabolism (Wikipedia). Cardiolipin biosynthesis occurs mainly in the mitochondria, but there also exists an alternative synthesis route for CDP-diacylglycerol that takes place in the endoplasmic reticulum. This second route may supplement this pathway. All membrane-localized enzymes are coloured dark green in the image. First, dihydroxyacetone phosphate (or glycerone phosphate) from glycolysis is used by the cytosolic enzyme glycerol-3-phosphate dehydrogenase [NAD(+)] to synthesize sn-glycerol 3-phosphate. Second, the mitochondrial outer membrane enzyme glycerol-3-phosphate acyltransferase esterifies an acyl-group to the sn-1 position of sn-glycerol 3-phosphate to form 1-acyl-sn-glycerol 3-phosphate (lysophosphatidic acid or LPA). Third, the enzyme 1-acyl-sn-glycerol-3-phosphate acyltransferase converts LPA into phosphatidic acid (PA or 1,2-diacyl-sn-glycerol 3-phosphate) by esterifying an acyl-group to the sn-2 position of the glycerol backbone. PA is then transferred to the inner mitochondrial membrane to continue cardiolipin synthesis. Fourth, magnesium-dependent phosphatidate cytidylyltransferase catalyzes the conversion of PA into CDP-diacylglycerol. Fifth, CDP-diacylglycerol--glycerol-3-phosphate 3-phosphatidyltransferase synthesizes phosphatidylglycerophosphate (PGP). Sixth, phosphatidylglycerophosphatase and protein-tyrosine phosphatase dephosphorylates PGP to form phosphatidylglycerol (PG). Last, cardiolipin synthase catalyzes the synthesis of cardiolipin by transferring a phosphatidyl group from a second CDP-diacylglycerol to PG. It requires a divalent metal cation cofactor.

## References
PMID 3027100, PMID 3755721, PMID 3015943, PMID 1721057, PMID 16682971, PMID 16141072